One subsystem of P3_B12 (Mvgnu/glyclact), a genome-scale metabolic model of an organism or community that the file does not name: 4 reactions and 2 genes.
The model file names no subsystems; reactions are grouped by the subsystem or pathway that their identifiers have in BiGG, VMH, KEGG or MetaCyc, so a group may be only a fragment of its pathway.

reaction | equation | compartment | EC | gene rule | PMID
A6PAG | ATP + D-Galactose -> ADP + D-Galactose 6-phosphate + H+ | cytosol | - | FGFGBCHD_01456 | -
A6PAG2 | ATP + Beta D-Galactose -> ADP + D-Galactose 6-phosphate + H+ | cytosol | - | FGFGBCHD_01456 | -
D Fructose 1 phosphate D glyceraldehyde 3 phosphate lyase | D-Fructose 1-phosphate <-> Dihydroxyacetone phosphate + D-Glyceraldehyde | cytosol | 4.1.2.13 | - | -
D sorbitol dehydrogenase  D fructose producing | NAD+ + D-Sorbitol -> D-Fructose + H+ + NADH | cytosol | 1.1.1.14, 1.1.1.15 | FGFGBCHD_01345 | -

Subsystem: Fructose and mannose metabolism